One subsystem of 1232444.0 (lanl/friendlyNets), a genome-scale metabolic model of Clostridiales bacterium VE202-15: 5 reactions and 5 genes.
The model file names no subsystems; reactions are grouped by the subsystem or pathway that their identifiers have in BiGG, VMH, KEGG or MetaCyc, so a group may be only a fragment of its pathway.

- Acetyl-CoA + L-Glutamate → N-Acetyl-L-glutamate + CoA + H+ in the cytosol. Acetyl-CoA:L-glutamate N-acetyltransferase (EC 2.3.1.1), encoded by MCX7950418.1 or MCX7950421.1.
- H2O + L-Arginine → Citrulline + NH3 in the cytosol. L-Arginine iminohydrolase (EC 3.5.3.6), encoded by MCX7951881.1.
- H2O + L-Arginine → Ornithine + Urea in the cytosol. L-Arginine amidinohydrolase (EC 3.5.3.1), encoded by MCX7951057.1.
- Ornithine + Carbamoylphosphate → Phosphate + H+ + Citrulline in the cytosol. Carbamoyl-phosphate:L-ornithine carbamoyltransferase (EC 2.1.3.3), encoded by MCX7951880.1.
- L-Glutamate5-semialdehyde → 1-Pyrroline-5-carboxylate + H2O + H+ in the cytosol. L-glutamate 5-semialdehyde dehydratase (spontaneous), no gene assigned.

Genes: MCX7950418.1, MCX7950421.1, MCX7951881.1, MCX7951057.1, MCX7951880.1

Subsystem: Arginine and proline metabolism